Nucleotide sugar metabolism in Staphylococcus epidermidis NIHLM057
Subsystem of AGORA2 Staphylococcus epidermidis NIHLM057, a genome-scale metabolic model of Staphylococcus epidermidis NIHLM057, version 2.01. It holds 4 reactions and 7 genes.

1. CDP-3,6-dideoxy-D-glucose 2-epimerase (DDOGE)
   CDP-3,6-dideoxy-D-glucose <=> CDP-3,6-dideoxy-D-mannose  (cytosol)
   Genes: WP_032602800.1 or HMPREF9989_RS09615

2. ADP:glucose-1-phosphate adenylyltransferase (G1PAT)
   ADP + D-Glucose 1-phosphate + H+ <=> ADP alpha-D-glucoside(2-) + phosphate  (cytosol)
   Genes: WP_002496691.1

3. ADP:D-ribose-5-phosphate adenylyltransferase (R5PAT)
   ADP + H+ + alpha-D-Ribose 5-phosphate <=> ADPribose + phosphate  (cytosol)
   Genes: HMPREF9989_RS03065 or tagD [WP_001833002.1]

4. ATP:D-ribose-5-phosphate 1-phosphotransferase (R5PPT)
   ATP + alpha-D-Ribose 5-phosphate <=> ADP + H+ + D-Ribose 1,5-bisphosphate  (cytosol)
   Genes: HMPREF9989_RS09655 or WP_002447798.1